EMBL GEMs Lachnobacterium bovis DSM 14045: Lysine biosynthesis
Organism: Lachnobacterium bovis DSM 14045
3 reactions and 1 gene.
The model file names no subsystems; reactions are grouped by the subsystem or pathway that their identifiers have in BiGG, VMH, KEGG or MetaCyc, so a group may be only a fragment of its pathway.

1. L-2,3,4,5-tetrahydrodipicolinate N2-acetyltransferase, EC 2.3.1.89
   Acetyl-CoA + H2O + 2,3,4,5-Tetrahydrodipicolinate -> CoA + N-Acetyl-L-2-amino-6-oxopimelate  (cytosol)

2. E N-acetyl-L,L-diaminopimelate aminotransferase, EC 2.6.1.-
   L-Glutamate + N-Acetyl-L-2-amino-6-oxopimelate <-> 2-Oxoglutarate + N6-Acetyl-LL-2,6-diaminoheptanedioate  (cytosol)
   Genes: WP_074716576.1

3. N-acetyl-L,L-diaminopimelate deacetylase, EC 3.5.1.47
   H2O + N6-Acetyl-LL-2,6-diaminoheptanedioate <-> LL-2,6-Diaminoheptanedioate + Acetate  (cytosol)